Glutathione metabolism in Salmonella enterica subsp. enterica serovar Typhi str. Ty21a
Subsystem of Path2Models BMID000000142833, a genome-scale metabolic model of Salmonella enterica subsp. enterica serovar Typhi str. Ty21a. It holds 15 reactions and 12 genes.
The model assigns no subsystems; reactions are grouped by the KEGG pathway of their KEGG reaction, so a group may be only a fragment of its pathway. Arrows are two-way because the pipeline did not curate directions.

reaction | equation | compartment | EC | gene rule | PMID
MNXR3986_i: L-ornithine carboxy-lyase (putrescine-forming) | H(+) + L-ornithinium(1+) ⇌ putrescine + CO(2) | intracellular | 4.1.1.17 | MetaCyc_GH9O_2833_MONOMER or MetaCyc_GH9O_3872_MONOMER | -
MNXR2793_i: 6-phospho-D-gluconate:NADP+ 2-oxidoreductase (decarboxylating) | CO(2) + D-ribulose 5-phosphate(2-) + NADPH ⇌ 6-phosphonatooxy-D-gluconate + NADP(+) | intracellular | 1.1.1.-, 1.1.1.44 | MetaCyc_GH9O_949_MONOMER | -
MNXR2826_i: glutathione:NADP+ oxidoreductase | H(+) + glutathione disulfide(2-) + NADPH ⇌ NADP(+) + 2 glutathione | intracellular | 1.6.4.2, 1.8.1.7 | MetaCyc_GH9O_4455_MONOMER | -
MNXR54737_i: glutathione:L-amino-acid 5-glutamyltransferase | H(+) + an L-amino acid + glutathione ⇌ 5-L-glutamyl amino acid + L-cysteinylglycine | intracellular | 2.3.2.2 | MetaCyc_GH9O_4401_MONOMER | -
MNXR54280_i: (5-L-Glutamyl)-L-amino-acid 5-glutamyltransferase (cyclizing) | H(+) + an L-amino acid + 5-oxo-L-prolinate ⇌ 5-L-glutamyl amino acid | intracellular | 2.3.2.4 | - | -
MNXR718_i: L-cysteinylglycine dipeptidase | H2O + L-cysteinylglycine ⇌ glycine + L-cysteine zwitterion | intracellular | 3.4.11.1, 3.4.11.2, 3.4.11.23, 3.4.13.-, 3.4.13.18, 3.4.13.3 | MetaCyc_GH9O_3279_MONOMER | -
MNXR32879_i: L-glutamate:L-cysteine gamma-ligase (ADP-forming) | H(+) + L-gamma-glutamyl-L-cysteinate(1-) + ADP + phosphate ⇌ ATP + L-cysteine zwitterion + L-glutamate | intracellular | 6.3.2.2 | MetaCyc_GH9O_3495_MONOMER | -
MNXR33124_i: 5-oxo-L-proline amidohydrolase (ATP-hydrolysing) | 2 H2O + ATP + 5-oxo-L-prolinate ⇌ H(+) + ADP + L-glutamate + phosphate | intracellular | 3.5.2.9 | - | -
MNXR2832_i: gamma-L-glutamyl-L-cysteine:glycine ligase (ADP-forming) | H(+) + glutathione + ADP + phosphate ⇌ glycine + ATP + L-gamma-glutamyl-L-cysteinate(1-) | intracellular | 6.3.2.3 | MetaCyc_GH9O_3850_MONOMER | -
MNXR2823_i: gamma-L-glutamyl-L-cysteinyl-glycine:spermidine ligase (ADP-forming) | H(+) + glutathionylspermidinium(2+) + ADP + phosphate ⇌ spermidine(3+) + ATP + glutathione | intracellular | 6.3.1.8, 6.3.1.9 | MetaCyc_GH9O_3911_MONOMER | -
MNXR2822_i: gamma-L-glutamyl-L-cysteinyl-glycine:spermidine amidase | spermidine(3+) + glutathione ⇌ glutathionylspermidinium(2+) + H2O | intracellular | 3.5.1.-, 3.5.1.78 | MetaCyc_GH9O_3911_MONOMER | -
MNXR2828_i: glutathione:hydrogen-peroxide oxidoreductase | hydrogen peroxide + 2 glutathione ⇌ glutathione disulfide(2-) + 2 H2O | intracellular | 1.11.1.9 | MetaCyc_GH9O_1993_MONOMER | -
MNXR59453_i: glutathione:lipid-hydroperoxide oxidoreductase | lipid + glutathione disulfide(2-) + 2 H2O ⇌ alkyl hydroperoxide + 2 glutathione | intracellular | 1.11.1.12 | MetaCyc_GH9O_1993_MONOMER | -
MNXR4892_i: S-adenosylmethioninamine:putrescine 3-aminopropyltransferase | H(+) + spermidine(3+) + 5'-S-methyl-5'-thioadenosine ⇌ putrescine + S-adenosylmethioninaminium | intracellular | 2.5.1.16 | MetaCyc_GH9O_204_MONOMER | -
MNXR2456_i: D-glucose-6-phosphate:NADP+ 1-oxidoreductase | H(+) + 6-O-phosphono-D-glucono-1,5-lactone + NADPH ⇌ NADP(+) + beta-D-glucose 6-phosphate(2-) | intracellular | 1.1.1.49 | MetaCyc_GH9O_1280_MONOMER | -